One subsystem of AGORA2 Lachnospiraceae bacterium 3 1 57FAA CT1, a genome-scale metabolic model of Lachnospiraceae bacterium 3 1 57FAA CT1, version 2.01: 7 reactions and 6 genes.
Reactions are grouped by the subsystem they have in other AGORA2 strains.

reaction | equation | compartment | EC | gene rule | PMID
4-amino-5-hydroxymethyl-2-methylpyrimidine synthetase | 5-amino-1-(5-phospho-D-ribosyl)imidazole + Water -> 4-Amino-5-hydroxymethyl-2-methylpyrimidine + glycolaldehyde + 0.5 O2 + hydrogenphosphate | cytoplasm | - | HMPREF0994_RS28660 | -
hydroxymethylpyrimidine kinase (ATP) | 4-Amino-5-hydroxymethyl-2-methylpyrimidine + ATP -> 4-Amino-2-methyl-5-phosphomethylpyrimidine + ADP + proton | cytoplasm | 2.7.1.49 | HMPREF0994_RS28675 | -
phosphomethylpyrimidine kinase | 4-Amino-2-methyl-5-phosphomethylpyrimidine + ATP -> 2-Methyl-4-amino-5-hydroxymethylpyrimidine diphosphate + ADP | cytoplasm | 2.7.4.7 | HMPREF0994_RS28675 | -
4-amino-2-methyl-5-phosphomethylpyrimidine synthetase | 5-amino-1-(5-phospho-D-ribosyl)imidazole + Water + Nicotinamide adenine dinucleotide -> 4-Amino-2-methyl-5-phosphomethylpyrimidine + 2 Formate + 3 proton + Nicotinamide adenine dinucleotide - reduced | cytoplasm | - | - | -
hydroxyethylthiazole kinase | 4-Methyl-5-(2-hydroxyethyl)-thiazole + ATP -> 4-Methyl-5-(2-phosphoethyl)-thiazole + ADP + proton | cytoplasm | 2.7.1.50 | HMPREF0994_RS28665 | -
thiazole phosphate synthesis | ATP + L-cysteine + 1-deoxy-D-xylulose 5-phosphate + L-tyrosine -> 4-Hydroxy-benzyl alcohol + 4-Methyl-5-(2-phosphoethyl)-thiazole + L-alanine + AMP + Carbon dioxide + Water + proton + Diphosphate | cytoplasm | - | unknown genes and (HMPREF0994_RS28365 or HMPREF0994_RS15060) and unknown genes | -
Thiamin Pyrophosphokinase (Ec 2.7.6.2) | ATP + Thiamin -> AMP + proton + Thiamine diphosphate | cytoplasm | 2.7.6.2 | HMPREF0994_RS28690 | -

Genes: HMPREF0994_RS28660, HMPREF0994_RS28665, HMPREF0994_RS28675, HMPREF0994_RS28365, HMPREF0994_RS15060, HMPREF0994_RS28690

Subsystem: Thiamine metabolism